KBase model GCF_000829315.1: Streptomycin biosynthesis
Organism: Wolbachia endosymbiont of Cimex lectularius
5 reactions and 1 gene.
The model file names no subsystems; reactions are grouped by the subsystem or pathway that their identifiers have in BiGG, VMH, KEGG or MetaCyc, so a group may be only a fragment of its pathway.

1. 1D-myo-Inositol 3-phosphate phosphohydrolase, EC 3.1.3.25
   H2O + Inositol 3-phosphate -> Phosphate + L-Inositol  (cytosol)
   Genes: WCLE_RS04715
   KEGG R01187

2. dTTP:alpha-D-glucose-1-phosphate thymidylyltransferase, EC 2.7.7.24
   Glucose-1-phosphate + TTP -> PPi + dTDPglucose  (cytosol)
   KEGG R02328

3. dTDPglucose 4,6-hydro-lyase, EC 4.2.1.46
   dTDPglucose -> H2O + dTDP-4-oxo-6-deoxy-D-glucose  (cytosol)
   KEGG R06513

4. dTDP-4-dehydro-6-deoxy-D-glucose 3,5-epimerase, EC 5.1.3.13
   dTDP-4-oxo-6-deoxy-D-glucose -> dTDP-4-oxo-L-rhamnose  (cytosol)
   KEGG R06514

5. dTDP-6-deoxy-L-mannose:NADP+ 4-oxidoreductase, EC 1.1.1.133
   NADPH + H+ + dTDP-4-oxo-L-rhamnose -> NADP + dTDP-rhamnose  (cytosol)
   KEGG R02777